Cardiolipin Biosynthesis CL(8:0/17:0/i-21:0/i-21:0) (SMP0224189, PW225883)

Organism: Homo sapiens
Category: Metabolite Pathway / Metabolic

Reactions among these elements
1. Dihydroxyacetone phosphate + NADH => Glycerol 3-phosphate + NAD; catalyst: Glycerol-3-phosphate dehydrogenase [NAD(+)], cytoplasmic (GPD1)
2. Octanoyl-CoA + Glycerol 3-phosphate => Coenzyme A + LysoPA(8:0/0:0); catalyst: Glycerol-3-phosphate acyltransferase (GPAM)
3. LysoPA(8:0/0:0) + Heptadecanoyl-CoA => Coenzyme A + PA(8:0/17:0); catalyst: 1-Acyl-sn-glycerol-3-phosphate acyltransferase epsilon

Proteins
Glycerol-3-phosphate dehydrogenase [NAD(+)], cytoplasmic (GPD1, P21695); 1-Acyl-sn-glycerol-3-phosphate acyltransferase epsilon (AGPAT5, Q9NUQ2); Phosphatidate cytidylyltransferase 2 (CDS2, O95674); CDP-diacylglycerol--glycerol-3-phosphate 3-phosphatidyltransferase, mitochondrial (PGS1, Q32NB8); Phosphatidylglycerophosphatase and protein-tyrosine phosphatase 1 (PTPMT1, Q8WUK0); Cardiolipin synthase (CRLS1, Q9UJA2); Glycerol-3-phosphate acyltransferase

Genes in the diagram
GPAM

Metabolites
CDP-DG(i-21:0/i-21:0); Coenzyme A; Cytidine monophosphate; Cytidine triphosphate; Dihydroxyacetone phosphate; Glycerol 3-phosphate; Heptadecanoyl-CoA; Hydrogen Ion; LysoPA(8:0/0:0); NAD; NADH; Octanoyl-CoA; PA(8:0/17:0); PG(16:0/16:0); Phosphate; Pyrophosphate; Water

Description
Cardiolipin (CL) is an important component of the inner mitochondrial membrane where it constitutes about 20% of the total lipid composition. It is essential for the optimal function of numerous enzymes that are involved in mitochondrial energy metabolism (Wikipedia). Cardiolipin biosynthesis occurs mainly in the mitochondria, but there also exists an alternative synthesis route for CDP-diacylglycerol that takes place in the endoplasmic reticulum. This second route may supplement this pathway. All membrane-localized enzymes are coloured dark green in the image. First, dihydroxyacetone phosphate (or glycerone phosphate) from glycolysis is used by the cytosolic enzyme glycerol-3-phosphate dehydrogenase [NAD(+)] to synthesize sn-glycerol 3-phosphate. Second, the mitochondrial outer membrane enzyme glycerol-3-phosphate acyltransferase esterifies an acyl-group to the sn-1 position of sn-glycerol 3-phosphate to form 1-acyl-sn-glycerol 3-phosphate (lysophosphatidic acid or LPA). Third, the enzyme 1-acyl-sn-glycerol-3-phosphate acyltransferase converts LPA into phosphatidic acid (PA or 1,2-diacyl-sn-glycerol 3-phosphate) by esterifying an acyl-group to the sn-2 position of the glycerol backbone. PA is then transferred to the inner mitochondrial membrane to continue cardiolipin synthesis. Fourth, magnesium-dependent phosphatidate cytidylyltransferase catalyzes the conversion of PA into CDP-diacylglycerol. Fifth, CDP-diacylglycerol--glycerol-3-phosphate 3-phosphatidyltransferase synthesizes phosphatidylglycerophosphate (PGP). Sixth, phosphatidylglycerophosphatase and protein-tyrosine phosphatase dephosphorylates PGP to form phosphatidylglycerol (PG). Last, cardiolipin synthase catalyzes the synthesis of cardiolipin by transferring a phosphatidyl group from a second CDP-diacylglycerol to PG. It requires a divalent metal cation cofactor.

References
PMID 16678169, PMID 21173190, PMID 22409430, PMID 16460752, PMID 24549054, PMID 7772607, PMID 14702039, PMID 17974005